Sulfur cycle - Staphylococcus carnosus subsp. carnosus
KEGG pathway sca01320
Organism: Staphylococcus carnosus subsp. carnosus (Prokaryotes > Bacteria > Bacilli > Staphylococcus)
Projected from a reference pathway through KEGG orthologs, so not all of it need apply to this organism.
Class: Pathway map

## Assimilatory sulfate reduction, sulfate => H2S (module M00176, complete in this genome)
Step 1: Sulfate => Adenylyl sulfate. ATP + Sulfate <=> Diphosphate + Adenylyl sulfate (R00529, EC 2.7.7.4). Catalysed by sulfate adenylyltransferase: cysD (SCA_0063).
Step 2: Adenylyl sulfate => 3'-Phosphoadenylyl sulfate. ATP + Adenylyl sulfate <=> ADP + 3'-Phosphoadenylyl sulfate (R00509, EC 2.7.1.25). Catalysed by adenylylsulfate kinase: cysC (SCA_0064).
Step 3: 3'-Phosphoadenylyl sulfate => Sulfite. Thioredoxin + 3'-Phosphoadenylyl sulfate <=> Thioredoxin disulfide + Sulfite + Adenosine 3',5'-bisphosphate (R02021, EC 1.8.4.8). Catalysed by phosphoadenosine phosphosulfate reductase: cysH (SCA_0058).
Step 4: Sulfite => Hydrogen sulfide. Hydrogen sulfide + 3 NADP+ + 3 H2O <=> Sulfite + 3 NADPH + 3 H+ (R00858, EC 1.8.1.2). Catalysed by sulfite reductase (NADPH) flavoprotein alpha-component: cysJ (SCA_0059); sulfite reductase (NADPH) hemoprotein beta-component: cysI (SCA_0060).

## Further reactions
Hydrogen sulfide => L-Cysteine. O-Acetyl-L-serine + Hydrogen sulfide <=> L-Cysteine + Acetate (R00897, EC 2.5.1.47). Catalysed by cysteine synthase: cysK (SCA_0164).

## Other genes on the map
SCA_0351: putative membrane protein [K16937; EC 1.8.5.2]

## Modules complete in this genome
Cysteine biosynthesis, serine => cysteine (M00021)
Assimilatory sulfate reduction, sulfate => H2S (M00176)
